One subsystem of S. cerevisiae genome-scale model (Sophlechim/Modelagem-in-silico-de-plataformas-microbianas-em-escala-gen-mica), a genome-scale metabolic model of Saccharomyces cerevisiae S288C: 15 reactions and 15 genes.

- CTP_C9H16N3O14P3 + dolichol_C15H28O -> CDP_C9H15N3O11P2 + dolichyl phosphate in the cytosol. Dolichol kinase (EC 2.7.1.108), encoded by SEC59.
- dolichyl phosphate + GDP-mannose_C16H25N5O16P2 -> dolichyl phosphate D-mannose_C31H55O9P + GDP_C10H15N5O11P2 in the cytosol. Dolichol-phosphate mannosyltransferase (EC 2.4.1.83), encoded by DPM1.
- dolichyl phosphate D-mannose_C31H55O9P -> dolichyl phosphate + mannan_C6H10O5 in the cytosol. Dolichyl-phosphate-mannose--protein mannosyltransferase 2 (EC 2.4.1.109), encoded by PMT2.
- dolichyl phosphate D-mannose_C31H55O9P -> dolichyl phosphate + mannan_C6H10O5 in the cytosol. Dolichyl-phosphate-mannose--protein mannosyltransferase 5 (EC 2.4.1.109), encoded by PMT5.
- dolichyl phosphate D-mannose_C31H55O9P -> dolichyl phosphate + mannan_C6H10O5 in the cytosol. Dolichyl-phosphate-mannose--protein mannosyltransferase 1 (EC 2.4.1.109), encoded by PMT1.
- dolichyl phosphate D-mannose_C31H55O9P -> dolichyl phosphate + mannan_C6H10O5 in the cytosol. Dolichyl-phosphate-mannose--protein mannosyltransferase 6 (EC 2.4.1.109), encoded by PMT6.
- dolichyl phosphate D-mannose_C31H55O9P -> dolichyl phosphate + mannan_C6H10O5 in the cytosol. Dolichyl-phosphate-mannose--protein mannosyltransferase 4 (EC 2.4.1.109), encoded by PMT4.
- dolichyl phosphate D-mannose_C31H55O9P -> dolichyl phosphate + mannan_C6H10O5 in the cytosol. Dolichyl-phosphate-mannose--protein mannosyltransferase 3 (EC 2.4.1.109), encoded by PMT3.
- beta-D-mannosyldiacetylchitobiosyldiphosphodolichol_C37H66N2O22P2 + 2 GDP-mannose_C16H25N5O16P2 -> alpha-D-mannosyl-beta-D-mannosyl-diacetylchitobiosyldiphosphodolichol_C53H92N2O27P2 + 2 GDP_C10H15N5O11P2 in the cytosol. Probable mannosyltransferase KTR4 (EC 2.4.1.131), encoded by KTR4.
- beta-D-mannosyldiacetylchitobiosyldiphosphodolichol_C37H66N2O22P2 + 2 GDP-mannose_C16H25N5O16P2 -> alpha-D-mannosyl-beta-D-mannosyl-diacetylchitobiosyldiphosphodolichol_C53H92N2O27P2 + 2 GDP_C10H15N5O11P2 in the cytosol. Probable mannosyltransferase KTR3 (EC 2.4.1.131), encoded by KTR3.
- beta-D-mannosyldiacetylchitobiosyldiphosphodolichol_C37H66N2O22P2 + 2 GDP-mannose_C16H25N5O16P2 -> alpha-D-mannosyl-beta-D-mannosyl-diacetylchitobiosyldiphosphodolichol_C53H92N2O27P2 + 2 GDP_C10H15N5O11P2 in the cytosol. Glycolipid 2-alpha-mannosyltransferase (EC 2.4.1.131), encoded by KRE2.
- beta-D-mannosyldiacetylchitobiosyldiphosphodolichol_C37H66N2O22P2 + 2 GDP-mannose_C16H25N5O16P2 -> alpha-D-mannosyl-beta-D-mannosyl-diacetylchitobiosyldiphosphodolichol_C53H92N2O27P2 + 2 GDP_C10H15N5O11P2 in the cytosol. Probable mannosyltransferase YUR1 (EC 2.4.1.131), encoded by YUR1.
- beta-D-mannosyldiacetylchitobiosyldiphosphodolichol_C37H66N2O22P2 + 2 GDP-mannose_C16H25N5O16P2 -> alpha-D-mannosyl-beta-D-mannosyl-diacetylchitobiosyldiphosphodolichol_C53H92N2O27P2 + 2 GDP_C10H15N5O11P2 in the cytosol. Probable mannosyltransferase KTR2 (EC 2.4.1.131), encoded by KTR2.
- beta-D-mannosyldiacetylchitobiosyldiphosphodolichol_C37H66N2O22P2 + 2 GDP-mannose_C16H25N5O16P2 -> alpha-D-mannosyl-beta-D-mannosyl-diacetylchitobiosyldiphosphodolichol_C53H92N2O27P2 + 2 GDP_C10H15N5O11P2 in the cytosol. Alpha-1,2 mannosyltransferase KTR1 (EC 2.4.1.131), encoded by KTR1.
- beta-D-mannosyldiacetylchitobiosyldiphosphodolichol_C37H66N2O22P2 + 2 GDP-mannose_C16H25N5O16P2 -> alpha-D-mannosyl-beta-D-mannosyl-diacetylchitobiosyldiphosphodolichol_C53H92N2O27P2 + 2 GDP_C10H15N5O11P2 in the cytosol. Mannosyltransferase KTR6 (EC 2.4.1.131), encoded by KTR6.

Subsystem: Glycoprotein metabolism